Organism: Caenorhabditis elegans
Category: Metabolic

## Description
A triglyceride (TG, triacylglycerol, TAG, or triacylglyceride) is an ester derived from glycerol and three fatty acids. Triglycerides are the main constituents of body fat in humans and other animals, as well as vegetable fat (Wikipedia). De novo biosynthesis of triglycerides is also known as the phosphatidic acid pathway. All membrane-localized enzymes are coloured dark green in the image. First, dihydroxyacetone phosphate (or glycerone phosphate) from glycolysis is used by the cytoplasmic enzyme glycerol-3-phosphate dehydrogenase [NAD(+)] to synthesize sn-glycerol 3-phosphate. Second, the mitochondrial outer membrane enzyme glycerol-3-phosphate acyltransferase esterifies an acyl-group to the sn-1 position of sn-glycerol 3-phosphate to form 1-acyl-sn-glycerol 3-phosphate (lysophosphatidic acid or LPA). The next three steps are localized to the endoplasmic reticulum membrane. The enzyme 1-acyl-sn-glycerol-3-phosphate acyltransferase converts LPA into phosphatidic acid (1,2-diacyl-sn-glycerol 3-phosphate) by esterifying an acyl-group to the sn-2 position of the glycerol backbone. Next, phosphatidate phosphatase catalyzes the conversion of phosphatidic acid into diacylglycerol. Last, the enzyme diacylglycerol O-acyltransferase synthesizes triacylglycerol from diacylglycerol and a fatty acyl-CoA.

## Reactions
1. NADH + Dihydroxyacetone phosphate + Hydrogen Ion => NAD + Glycerol 3-phosphate; catalysed by Glycerol-3-phosphate dehydrogenase [NAD(+)], cytoplasmic (gpdh-2)
2. Palmityl-CoA + Glycerol 3-phosphate => Coenzyme A + LPA(16:0/0:0); catalysed by Probable glycerol-3-phosphate acyltransferase, mitochondrial (acl-6)
3. Transport: LPA(16:0/0:0) [Mitochondrial Outer Membrane] => LPA(16:0/0:0) [Endoplasmic Reticulum Membrane]
4. LPA(16:0/0:0) + Eicosatetraenoyl-CoA => Coenzyme A + PA(16:0/20:4(8Z,11Z,14Z,17Z)); catalysed by Putative 1-acyl-sn-glycerol-3-phosphate acyltransferase acl-1 (acl-1)
5. Water + PA(16:0/20:4(8Z,11Z,14Z,17Z)) => DG(16:0/20:4(8Z,11Z,14Z,17Z)/0:0) + Phosphate; catalysed by LiPIN (Mammalian lipodystrophy associated) homolog (lpin-1)
6. DG(16:0/20:4(8Z,11Z,14Z,17Z)/0:0) + Eicosatetraenoyl-CoA => Coenzyme A + TG(16:0/20:4(8Z,11Z,14Z,17Z)/20:4(8Z,11Z,14Z,17Z)); catalysed by O-acyltransferase (mboa-2)

## Linked pathways
Glycolysis via Dihydroxyacetone phosphate

## Proteins
Probable glycerol-3-phosphate dehydrogenase 2 (gpdh-2, P34517); O-acyltransferase (mboa-2, Q9NCE1); LiPIN (Mammalian lipodystrophy associated) homolog (lpin-1, Q9XXT5); Putative 1-acyl-sn-glycerol-3-phosphate acyltransferase acl-1 (acl-1, Q93841); Probable glycerol-3-phosphate acyltransferase, mitochondrial (acl-6, Q22949)

## Metabolites
Coenzyme A; DG(16:0/20:4(8Z,11Z,14Z,17Z)/0:0); Dihydroxyacetone phosphate; Eicosatetraenoyl-CoA; Glycerol 3-phosphate; Hydrogen Ion; LPA(16:0/0:0); NAD; NADH; PA(16:0/20:4(8Z,11Z,14Z,17Z)); Palmityl-CoA; Phosphate; TG(16:0/20:4(8Z,11Z,14Z,17Z)/20:4(8Z,11Z,14Z,17Z)); Water

Pathway: De Novo Triacylglycerol Biosynthesis TG(16:0/20:4(8Z,11Z,14Z,17Z)/20:4(8Z,11Z,14Z,17Z)) (SMP0085841, PW086860)